Phenylalanine, tyrosine and tryptophan biosynthesis in Methylocystis parvus
Subsystem of iMJC1_nov23 (hanepira/GSMM_iMJC1), a genome-scale metabolic model of Methylocystis parvus. It holds 18 reactions and 14 genes.
The model file names no subsystems; reactions are grouped by the subsystem or pathway that their identifiers have in BiGG, VMH, KEGG or MetaCyc, so a group may be only a fragment of its pathway.

1. Prephenate:NAD+ oxidoreductase(decarboxylating), EC 1.3.1.12
   NAD + Prephenate -> NADH + CO2 + p-hydroxyphenylpyruvate  (cytosol_0)

2. Prephenate:NADP+ oxidoreductase(decarboxylating), EC 1.3.1.13
   NADP + Prephenate -> NADPH + CO2 + p-hydroxyphenylpyruvate  (cytosol_0)
   Genes: OGR47_14515

3. Shikimate NADP plus 3 oxidoreductase, EC 1.1.1.25, 1.1.1.282
   NADP + Shikimate <-> NADPH + H+ + 3-Dehydroshikimate  (cytosol_0)
   Genes: OGR47_16725

4. prephenate hydro lyase decarboxylating phenylpyruvate forming, EC 4.2.1.51, 4.2.1.91
   H+ + Prephenate -> H2O + CO2 + Phenylpyruvate  (cytosol_0)

5. Phosphoenolpyruvate D erythrose 4 phosphate C 1 carboxyvinyltransferase phosphate hydrolysing 2 carboxy 2 oxoethyl forming, EC 2.5.1.54, 4.1.2.15
   H2O + Phosphoenolpyruvate + D-Erythrose4-phosphate -> Phosphate + DAHP  (cytosol_0)
   Genes: OGR47_15075

6. 2 Dehydro 3 deoxy D arabino heptonate 7 phosphate phosphate lyase cyclyzing, EC 4.2.3.4
   DAHP -> Phosphate + 5-Dehydroquinate  (cytosol_0)
   Genes: OGR47_18110

7. 3-Dehydroquinate hydro-lyase, EC 4.2.1.10
   5-Dehydroquinate -> H2O + 3-Dehydroshikimate  (cytosol_0)
   Genes: OGR47_07580

8. ATP:shikimate 3-phosphotransferase, EC 2.7.1.71
   ATP + Shikimate -> ADP + H+ + 3-phosphoshikimate  (cytosol_0)

9. Phosphoenolpyruvate 3 phosphoshikimate 5 O 1 carboxyvinyl transferase, EC 2.5.1.19
   Phosphoenolpyruvate + 3-phosphoshikimate <-> Phosphate + 5-O--1-Carboxyvinyl-3-phosphoshikimate  (cytosol_0)

10. 5 O 1 Carboxyvinyl 3 phosphoshikimate phosphate lyase chorismate forming, EC 4.2.3.5
   5-O--1-Carboxyvinyl-3-phosphoshikimate -> Phosphate + Chorismate  (cytosol_0)
   Genes: OGR47_06130

11. Chorismate pyruvate-lyase (amino-accepting), EC 4.1.3.27
   L-Glutamine + Chorismate -> Pyruvate + L-Glutamate + H+ + Anthranilate  (cytosol_0)
   Genes: OGR47_08070 or OGR47_08130

12. N 5 Phospho D ribosylanthranilate pyrophosphate phosphoribosyl transferase, EC 2.4.2.18
   Anthranilate + PRPP -> PPi + H+ + N-5-phosphoribosyl-anthranilate  (cytosol_0)
   Genes: OGR47_08075

13. N-(5-Phospho-beta-D-ribosyl)anthranilate ketol-isomerase, EC 5.3.1.24
   N-5-phosphoribosyl-anthranilate <-> 1-(2-carboxyphenylamino)-1-deoxyribulose 5-phosphate  (cytosol_0)
   Genes: OGR47_00335

14. 1 2 Carboxyphenylamino 1 deoxy D ribulose 5 phosphate carboxy lyasecyclizing, EC 4.1.1.48
   H+ + 1-(2-carboxyphenylamino)-1-deoxyribulose 5-phosphate -> H2O + CO2 + Indoleglycerol phosphate  (cytosol_0)
   Genes: OGR47_08090

15. 1S 2R 1 C indol 3 ylglycerol 3 phosphate D glyceraldehyde 3 phosphate lyase, EC 4.1.2.8, 4.2.1.20
   Indoleglycerol phosphate <-> Glyceraldehyde3-phosphate + indol  (cytosol_0)
   Genes: OGR47_04660 or OGR47_00340

16. L serine hydro lyase adding indole L tryptophan forming, EC 4.2.1.122, 4.2.1.20
   L-Serine + indol -> H2O + L-Tryptophan  (cytosol_0)
   Genes: OGR47_04660 or OGR47_00340

17. chorismate pyruvate lyase amino accepting anthranilate forming, EC 4.1.3.27
   NH3 + Chorismate -> H2O + Pyruvate + H+ + Anthranilate  (cytosol_0)
   Genes: OGR47_08070 or OGR47_08130

18. L arogenate hydro lyase decarboxylating L phenylalanine forming, EC 4.2.1.51, 4.2.1.91
   H+ + Pretyrosine -> H2O + CO2 + L-Phenylalanine  (cytosol_0)
   Genes: OGR47_18610